Lactobacillus plantarum strain P31 (Tjmoutinho/Lactobacillus): Transport
Organism: Lactiplantibacillus plantarum
111 reactions and 128 genes.
The model file names no subsystems; reactions are grouped by the subsystem or pathway that their identifiers have in BiGG, VMH, KEGG or MetaCyc, so a group may be only a fragment of its pathway.

1. hydrogenase (ubiquinone-8: 2 protons), EC 1.18.99.1
   2 H+ [cytosol] + H2 [cytosol] + Ubiquinone-8 [cytosol] -> 2 H+ [extracellular] + Ubiquinol-8 [cytosol]
   Genes: 1590_._328_._peg_._1428

2. L-methionine R-oxide transport via ABC system
   H2O [cytosol] + ATP [cytosol] + L-methionine R-oxide [extracellular] -> ADP [cytosol] + Phosphate [cytosol] + H+ [cytosol] + L-methionine R-oxide [cytosol]
   Genes: (1590_._328_._peg_._1607 or 1590_._328_._peg_._2495 or 1590_._328_._peg_._716) and (1590_._328_._peg_._1608 or 1590_._328_._peg_._2493 or 1590_._328_._peg_._717)

3. Lead (Pb+2) ABC transporter
   H2O [cytosol] + ATP [cytosol] + Pb [cytosol] -> ADP [cytosol] + Phosphate [cytosol] + H+ [cytosol] + Pb [extracellular]
   Genes: 1590_._328_._peg_._1201 or 1590_._328_._peg_._419 or 1590_._328_._peg_._449

4. glycine transport in/out via proton symport, EC 2.A.3.1.-
   Glycine [extracellular] + H+ [extracellular] <-> Glycine [cytosol] + H+ [cytosol]
   Genes: 1590_._328_._peg_._1701 or 1590_._328_._peg_._439 or 1590_._328_._peg_._774

5. oligopeptide-transporting ATPase, EC 3.6.3.23, 3.A.1.5.-
   H2O [cytosol] + ATP [cytosol] + L-alanylglycine [extracellular] -> ADP [cytosol] + Phosphate [cytosol] + H+ [cytosol] + L-alanylglycine [cytosol]
   Genes: (1590_._328_._peg_._2056 or 1590_._328_._peg_._3005) or (1590_._328_._peg_._2058 or 1590_._328_._peg_._3003) or (1590_._328_._peg_._2057 or 1590_._328_._peg_._3004) or (1590_._328_._peg_._153 or 1590_._328_._peg_._174 or 1590_._328_._peg_._2060 or 1590_._328_._peg_._2228 or 1590_._328_._peg_._2785 or 1590_._328_._peg_._3001 or 1590_._328_._peg_._3166 or 1590_._328_._peg_._3167 or 1590_._328_._peg_._90)

6. Dipeptide transport via ABC system (ala-thr), EC 3.A.1.5.-
   H2O [cytosol] + ATP [cytosol] + ala-L-Thr-L [extracellular] -> ADP [cytosol] + Phosphate [cytosol] + H+ [cytosol] + ala-L-Thr-L [cytosol]
   Genes: (1590_._328_._peg_._2056 or 1590_._328_._peg_._3005) or (1590_._328_._peg_._2058 or 1590_._328_._peg_._3003) or (1590_._328_._peg_._2057 or 1590_._328_._peg_._3004) or (1590_._328_._peg_._153 or 1590_._328_._peg_._174 or 1590_._328_._peg_._2060 or 1590_._328_._peg_._2228 or 1590_._328_._peg_._2785 or 1590_._328_._peg_._3001 or 1590_._328_._peg_._3166 or 1590_._328_._peg_._3167 or 1590_._328_._peg_._90)

7. Dipeptide transport via ABC system (ala-glu), EC 3.A.1.5.-
   H2O [cytosol] + ATP [cytosol] + ala-L-glu-L [extracellular] -> ADP [cytosol] + Phosphate [cytosol] + H+ [cytosol] + ala-L-glu-L [cytosol]
   Genes: (1590_._328_._peg_._2056 or 1590_._328_._peg_._3005) or (1590_._328_._peg_._2058 or 1590_._328_._peg_._3003) or (1590_._328_._peg_._2057 or 1590_._328_._peg_._3004) or (1590_._328_._peg_._153 or 1590_._328_._peg_._174 or 1590_._328_._peg_._2060 or 1590_._328_._peg_._2228 or 1590_._328_._peg_._2785 or 1590_._328_._peg_._3001 or 1590_._328_._peg_._3166 or 1590_._328_._peg_._3167 or 1590_._328_._peg_._90)

8. salicin transport via PEP:Pyr PTS
   Phosphoenolpyruvate [cytosol] + Salicin [extracellular] <-> Pyruvate [cytosol] + Salicin-6P [cytosol]
   Genes: (1590_._328_._peg_._1715 or 1590_._328_._peg_._1733 or 1590_._328_._peg_._2713 or 1590_._328_._peg_._307 or 1590_._328_._peg_._311) and (1590_._328_._peg_._1715 or 1590_._328_._peg_._1733 or 1590_._328_._peg_._307 or 1590_._328_._peg_._311) and (1590_._328_._peg_._1715 or 1590_._328_._peg_._1733 or 1590_._328_._peg_._307 or 1590_._328_._peg_._311) and 1590_._328_._peg_._3143

9. D-glucosamine transport via PEP:Pyr PTS
   Phosphoenolpyruvate [cytosol] + GLUM [extracellular] <-> Pyruvate [cytosol] + D-Glucosamine phosphate [cytosol]
   Genes: 1590_._328_._peg_._3143

10. D-fructose transport via PEP:Pyr PTS
   Phosphoenolpyruvate [cytosol] + D-Fructose [extracellular] <-> Pyruvate [cytosol] + D-fructose-1-phosphate [cytosol]
   Genes: 1590_._328_._peg_._3143 and 1590_._328_._peg_._997 and 1590_._328_._peg_._997 and 1590_._328_._peg_._997

11. mannitol transport via PEP:Pyr PTS
   Phosphoenolpyruvate [cytosol] + D-Mannitol [extracellular] <-> Pyruvate [cytosol] + D-mannitol-1-phosphate [cytosol]
   Genes: 1590_._328_._peg_._2108 and 1590_._328_._peg_._2108 and 1590_._328_._peg_._2110 and 1590_._328_._peg_._3143

12. maltose transport via PEP:Pyr PTS
   Phosphoenolpyruvate [cytosol] + Maltose [extracellular] <-> Pyruvate [cytosol] + maltose-6-phosphate [cytosol]
   Genes: 1590_._328_._peg_._3143

13. sucrose transport via PEP:Pyr PTS
   Phosphoenolpyruvate [cytosol] + Sucrose [extracellular] <-> Pyruvate [cytosol] + 6-Phosphosucrose [cytosol]
   Genes: (1590_._328_._peg_._2009 or 1590_._328_._peg_._9) and (1590_._328_._peg_._2009 or 1590_._328_._peg_._9) and 1590_._328_._peg_._3143

14. Galactitol transport via PEP:Pyr PTS
   Phosphoenolpyruvate [cytosol] + Dulcose [extracellular] <-> Pyruvate [cytosol] + Galactitol 1-phosphate [cytosol]
   Genes: (1590_._328_._peg_._249 or 1590_._328_._peg_._289) and 1590_._328_._peg_._288 and 1590_._328_._peg_._3143

15. N-Acetyl-D-glucosamine transport via PEP:Pyr PTS
   Phosphoenolpyruvate [cytosol] + N-Acetyl-D-glucosamine [extracellular] <-> Pyruvate [cytosol] + N-Acetyl-D-glucosamine 6-phosphate [cytosol]
   Genes: (1590_._328_._peg_._1129 or 1590_._328_._peg_._2861) and (1590_._328_._peg_._1129 or 1590_._328_._peg_._2861) and 1590_._328_._peg_._3143

16. arbutin transport via PEP:Pyr PTS
   Phosphoenolpyruvate [cytosol] + Ursin [extracellular] <-> Pyruvate [cytosol] + Arbutin-6P [cytosol]
   Genes: (1590_._328_._peg_._1715 or 1590_._328_._peg_._1733 or 1590_._328_._peg_._2713 or 1590_._328_._peg_._307 or 1590_._328_._peg_._311) and (1590_._328_._peg_._1715 or 1590_._328_._peg_._1733 or 1590_._328_._peg_._307 or 1590_._328_._peg_._311) and (1590_._328_._peg_._1715 or 1590_._328_._peg_._1733 or 1590_._328_._peg_._307 or 1590_._328_._peg_._311) and 1590_._328_._peg_._3143

17. D-sorbitol transport via PEP:Pyr PTS
   Phosphoenolpyruvate [cytosol] + Sorbitol [extracellular] <-> Pyruvate [cytosol] + Sorbitol 6-phosphate [cytosol]
   Genes: (1590_._328_._peg_._201 or 1590_._328_._peg_._232) and 1590_._328_._peg_._203 and 1590_._328_._peg_._3143

18. D-mannose transport via PEP:Pyr PTS
   Phosphoenolpyruvate [cytosol] + D-Mannose [extracellular] <-> Pyruvate [cytosol] + D-mannose-6-phosphate [cytosol]
   Genes: 1590_._328_._peg_._2317 or ((1590_._328_._peg_._2315 or 1590_._328_._peg_._2320 or 1590_._328_._peg_._2321) and (1590_._328_._peg_._2315 or 1590_._328_._peg_._2320 or 1590_._328_._peg_._2321) and 1590_._328_._peg_._2316 and 1590_._328_._peg_._3143)

19. D-glucose transport via PEP:Pyr PTS
   D-Glucose [extracellular] + Phosphoenolpyruvate [cytosol] <-> Pyruvate [cytosol] + D-glucose-6-phosphate [cytosol]
   Genes: 1590_._328_._peg_._3143

20. trehalose transport via PEP:Pyr PTS
   Phosphoenolpyruvate [cytosol] + TRHL [extracellular] <-> Pyruvate [cytosol] + Trehalose 6-phosphate [cytosol]
   Genes: (1590_._328_._peg_._2028 or 1590_._328_._peg_._2137 or 1590_._328_._peg_._2138) and (1590_._328_._peg_._2028 or 1590_._328_._peg_._2137 or 1590_._328_._peg_._2138) and 1590_._328_._peg_._3143

21. cellobiose transport via PEP:Pyr PTS
   Phosphoenolpyruvate [cytosol] + CELB [extracellular] <-> Pyruvate [cytosol] + cellobiose 6-phoshate [cytosol]
   Genes: ((1590_._328_._peg_._1163 or 1590_._328_._peg_._1405 or 1590_._328_._peg_._1949 or 1590_._328_._peg_._1952 or 1590_._328_._peg_._2121 or 1590_._328_._peg_._2159 or 1590_._328_._peg_._2712 or 1590_._328_._peg_._316) and (1590_._328_._peg_._2714 or 1590_._328_._peg_._2738)) or (1590_._328_._peg_._1162 or 1590_._328_._peg_._2713 or 1590_._328_._peg_._2737)

22. Cadmium-translocating P-type ATPase, EC 3.6.3.3, 3.6.3.46, 3.A.3.-.-
   H2O [cytosol] + ATP [cytosol] + Cd2+ [cytosol] -> ADP [cytosol] + Phosphate [cytosol] + H+ [cytosol] + Cd2+ [extracellular]
   Genes: 1590_._328_._peg_._1201 or 1590_._328_._peg_._419 or 1590_._328_._peg_._449

23. ATP phosphohydrolase (glycerol-3-phosphate-importing), EC 3.6.3.20, 7.6.2.j
   H2O [cytosol] + ATP [cytosol] + Glycerol-3-phosphate [extracellular] -> ADP [cytosol] + Phosphate [cytosol] + H+ [cytosol] + Glycerol-3-phosphate [cytosol]
   Genes: 1590_._328_._peg_._2549 or 1590_._328_._peg_._2548

24. H2Ot5
   H2O [cytosol] -> H2O [extracellular]

25. Na+/glutamate symport
   L-Glutamate [extracellular] + Na+ [extracellular] <-> L-Glutamate [cytosol] + Na+ [cytosol]
   Genes: 1590_._328_._peg_._2947

26. L-arabinose transport via proton symport
   H+ [extracellular] + L-Arabinose [extracellular] <-> H+ [cytosol] + L-Arabinose [cytosol]
   Genes: 1590_._328_._peg_._279

27. oligopeptide-transporting ATPase, EC 3.6.3.23, 3.A.1.5.-
   H2O [cytosol] + ATP [cytosol] + Cys-Gly [extracellular] -> ADP [cytosol] + Phosphate [cytosol] + H+ [cytosol] + Cys-Gly [cytosol]
   Genes: (1590_._328_._peg_._2056 or 1590_._328_._peg_._3005) or (1590_._328_._peg_._2058 or 1590_._328_._peg_._3003) or (1590_._328_._peg_._2057 or 1590_._328_._peg_._3004) or (1590_._328_._peg_._153 or 1590_._328_._peg_._174 or 1590_._328_._peg_._2060 or 1590_._328_._peg_._2228 or 1590_._328_._peg_._2785 or 1590_._328_._peg_._3001 or 1590_._328_._peg_._3166 or 1590_._328_._peg_._3167 or 1590_._328_._peg_._90)

28. D-gluconate transport via proton symport, reversible
   H+ [extracellular] + GLCN [extracellular] <-> H+ [cytosol] + GLCN [cytosol]
   Genes: 1590_._328_._peg_._2989

29. Ammonia transport via diffusion
   NH3 [extracellular] <-> NH3 [cytosol]
   Genes: 1590_._328_._peg_._2506

30. iron (II) transport via ABC system
   H2O [cytosol] + ATP [cytosol] + Fe2+ [extracellular] -> ADP [cytosol] + Phosphate [cytosol] + H+ [cytosol] + Fe2+ [cytosol]
   Genes: 1590_._328_._peg_._464

31. oligopeptide-transporting ATPase, EC 3.6.3.23, 3.A.1.5.-
   H2O [cytosol] + ATP [cytosol] + Gly-Met [extracellular] -> ADP [cytosol] + Phosphate [cytosol] + H+ [cytosol] + Gly-Met [cytosol]
   Genes: (1590_._328_._peg_._2056 or 1590_._328_._peg_._3005) or (1590_._328_._peg_._2058 or 1590_._328_._peg_._3003) or (1590_._328_._peg_._2057 or 1590_._328_._peg_._3004) or (1590_._328_._peg_._153 or 1590_._328_._peg_._174 or 1590_._328_._peg_._2060 or 1590_._328_._peg_._2228 or 1590_._328_._peg_._2785 or 1590_._328_._peg_._3001 or 1590_._328_._peg_._3166 or 1590_._328_._peg_._3167 or 1590_._328_._peg_._90)

32. phosphate-transporting ATPase, EC 3.6.3.27, 3.A.1.7.-, 7.3.2.1
   H2O [cytosol] + ATP [cytosol] + Phosphate [extracellular] <-> ADP [cytosol] + 2 Phosphate [cytosol] + H+ [cytosol]
   Genes: (1590_._328_._peg_._2177 or 1590_._328_._peg_._2188) and (1590_._328_._peg_._2191 or 1590_._328_._peg_._2192) and 1590_._328_._peg_._2189 and 1590_._328_._peg_._2190

33. nonpolar-amino-acid-transporting ATPase, EC 3.6.3.22
   H2O [cytosol] + ATP [cytosol] + L-Methionine [extracellular] -> ADP [cytosol] + Phosphate [cytosol] + L-Methionine [cytosol] + H+ [cytosol]
   Genes: (1590_._328_._peg_._1607 or 1590_._328_._peg_._2495 or 1590_._328_._peg_._716) and (1590_._328_._peg_._1608 or 1590_._328_._peg_._2493 or 1590_._328_._peg_._717)

34. cytochrome oxidase bo3 (ubiquinol-8: 2.5 protons)
   0.5 O2 [cytosol] + 2.5 H+ [cytosol] + Ubiquinol-8 [cytosol] -> H2O [cytosol] + 2.5 H+ [extracellular] + Ubiquinone-8 [cytosol]
   Genes: 1590_._328_._peg_._1427 and 1590_._328_._peg_._1428

35. Choline ABC transport
   H2O [cytosol] + ATP [cytosol] + Choline sulfate [extracellular] -> ADP [cytosol] + Phosphate [cytosol] + H+ [cytosol] + Choline sulfate [cytosol]
   Genes: 1590_._328_._peg_._594

36. zinc transport via ABC system, EC 3.A.1.15.-, 7.2.2.s
   H2O [cytosol] + ATP [cytosol] + Zn2+ [extracellular] -> ADP [cytosol] + Phosphate [cytosol] + Zn2+ [cytosol] + H+ [cytosol]
   Genes: 1590_._328_._peg_._1926

37. choline transport via ABC system
   H2O [cytosol] + ATP [cytosol] + Choline [extracellular] -> ADP [cytosol] + Phosphate [cytosol] + H+ [cytosol] + Choline [cytosol]
   Genes: 1590_._328_._peg_._594

38. oligopeptide-transporting ATPase, EC 3.6.3.23, 3.A.1.5.-
   H2O [cytosol] + ATP [cytosol] + ala-L-asp-L [extracellular] -> ADP [cytosol] + Phosphate [cytosol] + H+ [cytosol] + ala-L-asp-L [cytosol]
   Genes: (1590_._328_._peg_._2056 or 1590_._328_._peg_._3005) or (1590_._328_._peg_._2058 or 1590_._328_._peg_._3003) or (1590_._328_._peg_._2057 or 1590_._328_._peg_._3004) or (1590_._328_._peg_._153 or 1590_._328_._peg_._174 or 1590_._328_._peg_._2060 or 1590_._328_._peg_._2228 or 1590_._328_._peg_._2785 or 1590_._328_._peg_._3001 or 1590_._328_._peg_._3166 or 1590_._328_._peg_._3167 or 1590_._328_._peg_._90)

39. Gly-Phe ABC transporters, EC 3.A.1.5.-
   H2O [cytosol] + ATP [cytosol] + Gly-Phe [extracellular] -> ADP [cytosol] + Phosphate [cytosol] + H+ [cytosol] + Gly-Phe [cytosol]
   Genes: (1590_._328_._peg_._2056 or 1590_._328_._peg_._3005) or (1590_._328_._peg_._2058 or 1590_._328_._peg_._3003) or (1590_._328_._peg_._2057 or 1590_._328_._peg_._3004) or (1590_._328_._peg_._153 or 1590_._328_._peg_._174 or 1590_._328_._peg_._2060 or 1590_._328_._peg_._2228 or 1590_._328_._peg_._2785 or 1590_._328_._peg_._3001 or 1590_._328_._peg_._3166 or 1590_._328_._peg_._3167 or 1590_._328_._peg_._90)

40. D-serine transport via proton symport, EC 2.A.3.1.-
   H+ [extracellular] + D-Serine [extracellular] <-> H+ [cytosol] + D-Serine [cytosol]
   Genes: 1590_._328_._peg_._1701 or 1590_._328_._peg_._439 or 1590_._328_._peg_._774

41. SERt2, EC 2.A.42.-.-
   L-Serine [extracellular] + H+ [extracellular] <-> L-Serine [cytosol] + H+ [cytosol]
   Genes: (1590_._328_._peg_._1701 or 1590_._328_._peg_._439 or 1590_._328_._peg_._774) or 1590_._328_._peg_._1909

42. D-xylose transport in via proton symport
   H+ [extracellular] + Xylose [extracellular] <-> H+ [cytosol] + Xylose [cytosol]
   Genes: 1590_._328_._peg_._279 or (1590_._328_._peg_._2250 or 1590_._328_._peg_._2484)

43. ferrichrome transport via ABC system
   H2O [cytosol] + ATP [cytosol] + Ferrichrome [extracellular] -> ADP [cytosol] + Phosphate [cytosol] + H+ [cytosol] + Ferrichrome [cytosol]
   Genes: 1590_._328_._peg_._1244

44. D-methionine transport via ABC system, EC 7.4.2.j
   H2O [cytosol] + ATP [cytosol] + D-Methionine [extracellular] -> ADP [cytosol] + Phosphate [cytosol] + H+ [cytosol] + D-Methionine [cytosol]
   Genes: (1590_._328_._peg_._1607 or 1590_._328_._peg_._2495 or 1590_._328_._peg_._716) and (1590_._328_._peg_._1608 or 1590_._328_._peg_._2493 or 1590_._328_._peg_._717)

45. Butyro-betaine ABC transport
   H2O [cytosol] + ATP [cytosol] + Butyro-betaine [extracellular] -> ADP [cytosol] + Phosphate [cytosol] + H+ [cytosol] + Butyro-betaine [cytosol]
   Genes: (1590_._328_._peg_._2522 or 1590_._328_._peg_._3179) and (1590_._328_._peg_._2522 or 1590_._328_._peg_._3180) and (1590_._328_._peg_._2523 or 1590_._328_._peg_._3181)

46. Gly-Cys ABC transporters, EC 3.A.1.5.-
   H2O [cytosol] + ATP [cytosol] + Gly-Cys [extracellular] -> ADP [cytosol] + Phosphate [cytosol] + H+ [cytosol] + Gly-Cys [cytosol]
   Genes: (1590_._328_._peg_._2056 or 1590_._328_._peg_._3005) or (1590_._328_._peg_._2058 or 1590_._328_._peg_._3003) or (1590_._328_._peg_._2057 or 1590_._328_._peg_._3004) or (1590_._328_._peg_._153 or 1590_._328_._peg_._174 or 1590_._328_._peg_._2060 or 1590_._328_._peg_._2228 or 1590_._328_._peg_._2785 or 1590_._328_._peg_._3001 or 1590_._328_._peg_._3166 or 1590_._328_._peg_._3167 or 1590_._328_._peg_._90)

47. Xanthine ion-coupled transport, EC 2.A.40.-.-
   H+ [extracellular] + XAN [extracellular] <-> H+ [cytosol] + XAN [cytosol]
   Genes: 1590_._328_._peg_._1899

48. oligopeptide-transporting ATPase, EC 3.6.3.23, 3.A.1.5.-
   H2O [cytosol] + ATP [cytosol] + Gly-Gln [extracellular] -> ADP [cytosol] + Phosphate [cytosol] + H+ [cytosol] + Gly-Gln [cytosol]
   Genes: (1590_._328_._peg_._2056 or 1590_._328_._peg_._3005) or (1590_._328_._peg_._2058 or 1590_._328_._peg_._3003) or (1590_._328_._peg_._2057 or 1590_._328_._peg_._3004) or (1590_._328_._peg_._153 or 1590_._328_._peg_._174 or 1590_._328_._peg_._2060 or 1590_._328_._peg_._2228 or 1590_._328_._peg_._2785 or 1590_._328_._peg_._3001 or 1590_._328_._peg_._3166 or 1590_._328_._peg_._3167 or 1590_._328_._peg_._90)

49. allantoin transport in via proton symport
   H+ [extracellular] + Allantoin [extracellular] <-> H+ [cytosol] + Allantoin [cytosol]
   Genes: 1590_._328_._peg_._411

50. riboflavin transport in via proton symport
   H+ [extracellular] + Riboflavin [extracellular] <-> H+ [cytosol] + Riboflavin [cytosol]
   Genes: 1590_._328_._peg_._2433

51. D-alanine transport via proton symport, EC 2.A.3.1.-
   H+ [extracellular] + D-Alanine [extracellular] <-> H+ [cytosol] + D-Alanine [cytosol]
   Genes: (1590_._328_._peg_._1701 or 1590_._328_._peg_._439 or 1590_._328_._peg_._774) or (1590_._328_._peg_._1701 or 1590_._328_._peg_._439 or 1590_._328_._peg_._774)

52. D-galactose transport in via proton symport
   H+ [extracellular] + Galactose [extracellular] <-> H+ [cytosol] + Galactose [cytosol]
   Genes: 1590_._328_._peg_._279

53. cytosine transport in via proton symport
   H+ [extracellular] + Cytosine [extracellular] <-> H+ [cytosol] + Cytosine [cytosol]
   Genes: 1590_._328_._peg_._411

54. Na+/malate symporter
   L-Malate [extracellular] + Na+ [extracellular] <-> L-Malate [cytosol] + Na+ [cytosol]
   Genes: 1590_._328_._peg_._120 or 1590_._328_._peg_._1448

55. Maltose permease MAL31, EC 2.A.56.-.-
   H+ [extracellular] + L-Malate [extracellular] <-> H+ [cytosol] + L-Malate [cytosol]
   Genes: 1590_._328_._peg_._120 or 1590_._328_._peg_._1448

56. Thiamine transporter
   H+ [extracellular] + Thiamin [extracellular] <-> H+ [cytosol] + Thiamin [cytosol]
   Genes: 1590_._328_._peg_._411

57. L-lactate reversible transport via proton symport
   H+ [extracellular] + L-Lactate [extracellular] <-> H+ [cytosol] + L-Lactate [cytosol]
   Genes: 1590_._328_._peg_._777

58. L-lysine reversible transport via proton symport
   L-Lysine [extracellular] + H+ [extracellular] <-> L-Lysine [cytosol] + H+ [cytosol]
   Genes: 1590_._328_._peg_._1524

59. Glycine betaine transport via ABC system, EC 3.A.1.12.-
   H2O [cytosol] + ATP [cytosol] + BET [extracellular] -> ADP [cytosol] + Phosphate [cytosol] + H+ [cytosol] + BET [cytosol]
   Genes: ((1590_._328_._peg_._2522 or 1590_._328_._peg_._3179) and (1590_._328_._peg_._2522 or 1590_._328_._peg_._3180) and (1590_._328_._peg_._2523 or 1590_._328_._peg_._3181)) or (1590_._328_._peg_._2523 or 1590_._328_._peg_._3181)

60. Gly-Try ABC transporters, EC 3.A.1.5.-
   H2O [cytosol] + ATP [cytosol] + Gly-Tyr [extracellular] -> ADP [cytosol] + Phosphate [cytosol] + H+ [cytosol] + Gly-Tyr [cytosol]
   Genes: (1590_._328_._peg_._2056 or 1590_._328_._peg_._3005) or (1590_._328_._peg_._2058 or 1590_._328_._peg_._3003) or (1590_._328_._peg_._2057 or 1590_._328_._peg_._3004) or (1590_._328_._peg_._153 or 1590_._328_._peg_._174 or 1590_._328_._peg_._2060 or 1590_._328_._peg_._2228 or 1590_._328_._peg_._2785 or 1590_._328_._peg_._3001 or 1590_._328_._peg_._3166 or 1590_._328_._peg_._3167 or 1590_._328_._peg_._90)

61. ATP phosphohydrolase (ferric-ion-transporting), EC 3.6.3.30, 7.2.2.e
   H2O [cytosol] + ATP [cytosol] + fe3 [extracellular] -> ADP [cytosol] + Phosphate [cytosol] + H+ [cytosol] + fe3 [cytosol]

62. Proton sodium antiport
   H+ [cytosol] + Na+ [extracellular] <-> H+ [extracellular] + Na+ [cytosol]
   Genes: (1590_._328_._peg_._1982 or 1590_._328_._peg_._2954 or 1590_._328_._peg_._3101) or (1590_._328_._peg_._1718 or 1590_._328_._peg_._1795 or 1590_._328_._peg_._1821 or 1590_._328_._peg_._1872) or (1590_._328_._peg_._1718 or 1590_._328_._peg_._1795 or 1590_._328_._peg_._1821 or 1590_._328_._peg_._1872)

63. Nitrate reductase (Menaquinol-8)
   2 H+ [cytosol] + Nitrate [cytosol] + Menaquinol 8 [cytosol] <-> H2O [cytosol] + 2 H+ [extracellular] + Nitrite [cytosol] + Menaquinone 8 [cytosol]
   Genes: 1590_._328_._peg_._494 and 1590_._328_._peg_._495 and 1590_._328_._peg_._496 and 1590_._328_._peg_._497

64. manganese transport in via proton symport, EC 2.A.55.-.-
   Mn2+ [extracellular] + H+ [extracellular] -> Mn2+ [cytosol] + H+ [cytosol]
   Genes: 1590_._328_._peg_._1149 or 1590_._328_._peg_._2148 or 1590_._328_._peg_._3080

65. cobalt transport in/out via permease (no H+)
   Co2+ [cytosol] <-> Co2+ [extracellular]
   Genes: 1590_._328_._peg_._1088

66. Nitrate reductase (Ubiquinol-8), EC 1.7.99.4
   2 H+ [cytosol] + Nitrate [cytosol] + Ubiquinol-8 [cytosol] -> H2O [cytosol] + 2 H+ [extracellular] + Nitrite [cytosol] + Ubiquinone-8 [cytosol]
   Genes: 1590_._328_._peg_._494 and 1590_._328_._peg_._495 and 1590_._328_._peg_._496 and 1590_._328_._peg_._497

67. arsenobetaine transport in via ABC system
   H2O [cytosol] + ATP [cytosol] + ARSENOBETAINE [extracellular] -> ADP [cytosol] + Phosphate [cytosol] + H+ [cytosol] + ARSENOBETAINE [cytosol]
   Genes: (1590_._328_._peg_._2522 or 1590_._328_._peg_._3179) and (1590_._328_._peg_._2522 or 1590_._328_._peg_._3180) and (1590_._328_._peg_._2523 or 1590_._328_._peg_._3181)

68. L-methionine S-oxide transport via ABC system
   H2O [cytosol] + ATP [cytosol] + L-Methionine S-oxide [extracellular] -> ADP [cytosol] + Phosphate [cytosol] + H+ [cytosol] + L-Methionine S-oxide [cytosol]
   Genes: (1590_._328_._peg_._1607 or 1590_._328_._peg_._2495 or 1590_._328_._peg_._716) and (1590_._328_._peg_._1608 or 1590_._328_._peg_._2493 or 1590_._328_._peg_._717)

69. Transport of a-ketoglutarate, extracellular, EC 2.A.1.6.-
   2-Oxoglutarate [extracellular] + H+ [extracellular] <-> 2-Oxoglutarate [cytosol] + H+ [cytosol]
   Genes: 1590_._328_._peg_._120 or 1590_._328_._peg_._1448

70. Mercury (Hg+2) ABC transporter
   H2O [cytosol] + ATP [cytosol] + Hg2+ [cytosol] -> ADP [cytosol] + Phosphate [cytosol] + H+ [cytosol] + Hg2+ [extracellular]
   Genes: 1590_._328_._peg_._1201 or 1590_._328_._peg_._419 or 1590_._328_._peg_._449

71. oligopeptide-transporting ATPase, EC 3.6.3.23, 3.A.1.5.-
   H2O [cytosol] + ATP [cytosol] + Ala-Leu [extracellular] -> ADP [cytosol] + Phosphate [cytosol] + H+ [cytosol] + Ala-Leu [cytosol]
   Genes: (1590_._328_._peg_._2056 or 1590_._328_._peg_._3005) or (1590_._328_._peg_._2058 or 1590_._328_._peg_._3003) or (1590_._328_._peg_._2057 or 1590_._328_._peg_._3004) or (1590_._328_._peg_._153 or 1590_._328_._peg_._174 or 1590_._328_._peg_._2060 or 1590_._328_._peg_._2228 or 1590_._328_._peg_._2785 or 1590_._328_._peg_._3001 or 1590_._328_._peg_._3166 or 1590_._328_._peg_._3167 or 1590_._328_._peg_._90)

72. oligopeptide-transporting ATPase, EC 3.6.3.23
   H2O [cytosol] + ATP [cytosol] + gly-asp-L [extracellular] -> ADP [cytosol] + Phosphate [cytosol] + H+ [cytosol] + gly-asp-L [cytosol]
   Genes: (1590_._328_._peg_._2056 or 1590_._328_._peg_._3005) or (1590_._328_._peg_._2058 or 1590_._328_._peg_._3003) or (1590_._328_._peg_._2057 or 1590_._328_._peg_._3004) or (1590_._328_._peg_._153 or 1590_._328_._peg_._174 or 1590_._328_._peg_._2060 or 1590_._328_._peg_._2228 or 1590_._328_._peg_._2785 or 1590_._328_._peg_._3001 or 1590_._328_._peg_._3166 or 1590_._328_._peg_._3167 or 1590_._328_._peg_._90)

73. Citrate transport via succinate antiport
   Succinate [cytosol] + Citrate [extracellular] <-> Succinate [extracellular] + Citrate [cytosol]
   Genes: 1590_._328_._peg_._1459

74. cytochrome oxidase bd (menaquinol-8: 2 protons)
   0.5 O2 [cytosol] + 2 H+ [cytosol] + Menaquinol 8 [cytosol] -> H2O [cytosol] + 2 H+ [extracellular] + Menaquinone 8 [cytosol]
   Genes: 1590_._328_._peg_._1428 or 1590_._328_._peg_._1427

75. monosaccharide-transporting ATPase, EC 3.6.3.17
   H2O [cytosol] + ATP [cytosol] + D-Ribose [extracellular] -> ADP [cytosol] + Phosphate [cytosol] + H+ [cytosol] + D-Ribose [cytosol]
   Genes: 1590_._328_._peg_._197

76. Hypoxanthine ion-coupled transport
   H+ [extracellular] + HYXN [extracellular] <-> H+ [cytosol] + HYXN [cytosol]
   Genes: 1590_._328_._peg_._1764 or 1590_._328_._peg_._1901

77. Crotono-betaine ABC transport
   H2O [cytosol] + ATP [cytosol] + crotonobetaine [extracellular] -> ADP [cytosol] + Phosphate [cytosol] + H+ [cytosol] + crotonobetaine [cytosol]
   Genes: (1590_._328_._peg_._2522 or 1590_._328_._peg_._3179) and (1590_._328_._peg_._2522 or 1590_._328_._peg_._3180) and (1590_._328_._peg_._2523 or 1590_._328_._peg_._3181)

78. Dipeptide transport via ABC system (gly-pro-L), EC 3.A.1.5.-
   H2O [cytosol] + ATP [cytosol] + gly-pro-L [extracellular] -> ADP [cytosol] + Phosphate [cytosol] + H+ [cytosol] + gly-pro-L [cytosol]
   Genes: (1590_._328_._peg_._2056 or 1590_._328_._peg_._3005) or (1590_._328_._peg_._2058 or 1590_._328_._peg_._3003) or (1590_._328_._peg_._2057 or 1590_._328_._peg_._3004) or (1590_._328_._peg_._153 or 1590_._328_._peg_._174 or 1590_._328_._peg_._2060 or 1590_._328_._peg_._2228 or 1590_._328_._peg_._2785 or 1590_._328_._peg_._3001 or 1590_._328_._peg_._3166 or 1590_._328_._peg_._3167 or 1590_._328_._peg_._90)

79. Gly-Leu ABC transporters, EC 3.A.1.5.-
   H2O [cytosol] + ATP [cytosol] + Gly-Leu [extracellular] -> ADP [cytosol] + Phosphate [cytosol] + H+ [cytosol] + Gly-Leu [cytosol]
   Genes: (1590_._328_._peg_._2056 or 1590_._328_._peg_._3005) or (1590_._328_._peg_._2058 or 1590_._328_._peg_._3003) or (1590_._328_._peg_._2057 or 1590_._328_._peg_._3004) or (1590_._328_._peg_._153 or 1590_._328_._peg_._174 or 1590_._328_._peg_._2060 or 1590_._328_._peg_._2228 or 1590_._328_._peg_._2785 or 1590_._328_._peg_._3001 or 1590_._328_._peg_._3166 or 1590_._328_._peg_._3167 or 1590_._328_._peg_._90)

80. Biotin ABC transporter
   H2O [cytosol] + ATP [cytosol] + BIOT [extracellular] -> ADP [cytosol] + Phosphate [cytosol] + H+ [cytosol] + BIOT [cytosol]
   Genes: 1590_._328_._peg_._2489

81. ABC-type manganese permease complex, EC 3.6.3.35, 3.A.1.15.-, 7.2.2.c
   H2O [cytosol] + ATP [cytosol] + Mn2+ [extracellular] -> ADP [cytosol] + Phosphate [cytosol] + Mn2+ [cytosol] + H+ [cytosol]
   Genes: 1590_._328_._peg_._1451 and 1590_._328_._peg_._1452 and 1590_._328_._peg_._1453

82. O2 transport via diffusion
   O2 [extracellular] <-> O2 [cytosol]

83. Dipeptide transport via ABC system (gly-glu)
   H2O [cytosol] + ATP [cytosol] + gly-glu-L [extracellular] -> ADP [cytosol] + Phosphate [cytosol] + H+ [cytosol] + gly-glu-L [cytosol]
   Genes: (1590_._328_._peg_._2056 or 1590_._328_._peg_._3005) or (1590_._328_._peg_._2058 or 1590_._328_._peg_._3003) or (1590_._328_._peg_._2057 or 1590_._328_._peg_._3004) or (1590_._328_._peg_._153 or 1590_._328_._peg_._174 or 1590_._328_._peg_._2060 or 1590_._328_._peg_._2228 or 1590_._328_._peg_._2785 or 1590_._328_._peg_._3001 or 1590_._328_._peg_._3166 or 1590_._328_._peg_._3167 or 1590_._328_._peg_._90)

84. oligopeptide-transporting ATPase, EC 3.6.3.23, 3.A.1.5.-
   H2O [cytosol] + ATP [cytosol] + Ala-Gln [extracellular] -> ADP [cytosol] + Phosphate [cytosol] + H+ [cytosol] + Ala-Gln [cytosol]
   Genes: (1590_._328_._peg_._2056 or 1590_._328_._peg_._3005) or (1590_._328_._peg_._2058 or 1590_._328_._peg_._3003) or (1590_._328_._peg_._2057 or 1590_._328_._peg_._3004) or (1590_._328_._peg_._153 or 1590_._328_._peg_._174 or 1590_._328_._peg_._2060 or 1590_._328_._peg_._2228 or 1590_._328_._peg_._2785 or 1590_._328_._peg_._3001 or 1590_._328_._peg_._3166 or 1590_._328_._peg_._3167 or 1590_._328_._peg_._90)

85. Uracil permease, EC 2.A.40.-.-
   H+ [extracellular] + Uracil [extracellular] <-> H+ [cytosol] + Uracil [cytosol]
   Genes: 1590_._328_._peg_._411 or 1590_._328_._peg_._1590

86. ATP phosphohydrolase (polar-amino-acid-importing), EC 3.6.3.21, 7.4.2.1
   H2O [cytosol] + ATP [cytosol] + L-Glutamine [extracellular] -> ADP [cytosol] + Phosphate [cytosol] + L-Glutamine [cytosol] + H+ [cytosol]
   Genes: 1590_._328_._peg_._1739

87. Dipeptide transport via ABC system (met-ala), EC 3.A.1.5.-
   H2O [cytosol] + ATP [cytosol] + met-L-ala-L [extracellular] -> ADP [cytosol] + Phosphate [cytosol] + H+ [cytosol] + met-L-ala-L [cytosol]
   Genes: (1590_._328_._peg_._2056 or 1590_._328_._peg_._3005) or (1590_._328_._peg_._2058 or 1590_._328_._peg_._3003) or (1590_._328_._peg_._2057 or 1590_._328_._peg_._3004) or (1590_._328_._peg_._153 or 1590_._328_._peg_._174 or 1590_._328_._peg_._2060 or 1590_._328_._peg_._2228 or 1590_._328_._peg_._2785 or 1590_._328_._peg_._3001 or 1590_._328_._peg_._3166 or 1590_._328_._peg_._3167 or 1590_._328_._peg_._90)

88. Dipeptide transport via ABC system (gly-asn), EC 3.A.1.5.-
   H2O [cytosol] + ATP [cytosol] + gly-asn-L [extracellular] -> ADP [cytosol] + Phosphate [cytosol] + H+ [cytosol] + gly-asn-L [cytosol]
   Genes: (1590_._328_._peg_._2056 or 1590_._328_._peg_._3005) or (1590_._328_._peg_._2058 or 1590_._328_._peg_._3003) or (1590_._328_._peg_._2057 or 1590_._328_._peg_._3004) or (1590_._328_._peg_._153 or 1590_._328_._peg_._174 or 1590_._328_._peg_._2060 or 1590_._328_._peg_._2228 or 1590_._328_._peg_._2785 or 1590_._328_._peg_._3001 or 1590_._328_._peg_._3166 or 1590_._328_._peg_._3167 or 1590_._328_._peg_._90)

89. Potassium uptake, EC 1.A.1.-.-
   K+ [extracellular] <-> K+ [cytosol]
   Genes: 1590_._328_._peg_._1682

90. oligopeptide-transporting ATPase, EC 3.6.3.23, 3.A.1.5.-
   H2O [cytosol] + ATP [cytosol] + Ala-His [extracellular] -> ADP [cytosol] + Phosphate [cytosol] + H+ [cytosol] + Ala-His [cytosol]
   Genes: (1590_._328_._peg_._2056 or 1590_._328_._peg_._3005) or (1590_._328_._peg_._2058 or 1590_._328_._peg_._3003) or (1590_._328_._peg_._2057 or 1590_._328_._peg_._3004) or (1590_._328_._peg_._153 or 1590_._328_._peg_._174 or 1590_._328_._peg_._2060 or 1590_._328_._peg_._2228 or 1590_._328_._peg_._2785 or 1590_._328_._peg_._3001 or 1590_._328_._peg_._3166 or 1590_._328_._peg_._3167 or 1590_._328_._peg_._90)

91. thiamine transport via ABC system, EC 7.6.2.p
   H2O [cytosol] + ATP [cytosol] + Thiamin [extracellular] -> ADP [cytosol] + Phosphate [cytosol] + H+ [cytosol] + Thiamin [cytosol]
   Genes: 1590_._328_._peg_._2097 and 1590_._328_._peg_._2098

92. Myo-inositol transporter 1
   H+ [extracellular] + L-Inositol [extracellular] <-> H+ [cytosol] + L-Inositol [cytosol]
   Genes: 1590_._328_._peg_._241

93. CO2 transporter via diffusion
   CO2 [extracellular] <-> CO2 [cytosol]

94. NMN permease
   Nicotinamide ribonucleotide [extracellular] -> Nicotinamide ribonucleotide [cytosol]

95. NADH dehydrogenase (demethylmenaquinone-8 & 2.8 protons), EC 1.6.5.3
   NAD [cytosol] + 2.8 H+ [extracellular] + 2-Demethylmenaquinol 8 [cytosol] -> NADH [cytosol] + 3.8 H+ [cytosol] + 2-Demethylmenaquinone 8 [cytosol]

96. nonpolar-amino-acid-transporting ATPase, EC 3.6.3.22
   H2O [cytosol] + ATP [cytosol] + L-Valine [extracellular] -> ADP [cytosol] + Phosphate [cytosol] + H+ [cytosol] + L-Valine [cytosol]

97. Octadecanoate transport via proton symport
   H+ [extracellular] + ocdca [extracellular] -> H+ [cytosol] + ocdca [cytosol]

98. spermidine transport via ABC system, EC 3.6.3.31
   H2O [cytosol] + ATP [cytosol] + Spermidine [extracellular] -> ADP [cytosol] + Phosphate [cytosol] + H+ [cytosol] + Spermidine [cytosol]

99. nonpolar-amino-acid-transporting ATPase, EC 3.6.3.22
   H2O [cytosol] + ATP [cytosol] + L-Isoleucine [extracellular] -> ADP [cytosol] + Phosphate [cytosol] + H+ [cytosol] + L-Isoleucine [cytosol]

100. calcium transport in/out via proton antiporter, EC 2.A.19.-.-
   Ca2+ [extracellular] + H+ [cytosol] -> Ca2+ [cytosol] + H+ [extracellular]

101. Menaquinone transport
   Menaquinone 7 [extracellular] -> Menaquinone 7 [cytosol]

102. folate transport via proton simport
   H+ [extracellular] + Folate [extracellular] -> H+ [cytosol] + Folate [cytosol]

103. Heme transport via ABC system
   H2O [cytosol] + ATP [cytosol] + Heme [extracellular] -> ADP [cytosol] + Phosphate [cytosol] + Heme [cytosol] + H+ [cytosol]

104. chlorideion transport out via diffusion
   Cl- [extracellular] -> Cl- [cytosol]

105. Pantothenate sodium symporter
   PAN [extracellular] + Na+ [extracellular] -> PAN [cytosol] + Na+ [cytosol]

106. ATP-dependent permease AUS1
   Lanosterol [extracellular] -> Lanosterol [cytosol]

107. sulfate transport in via proton symport, EC 2.A.53.-.-
   Sulfate [extracellular] + H+ [extracellular] -> Sulfate [cytosol] + H+ [cytosol]

108. Copper transport via ABC system
   H2O [cytosol] + ATP [cytosol] + Cu2+ [extracellular] -> ADP [cytosol] + Phosphate [cytosol] + Cu2+ [cytosol] + H+ [cytosol]
   Genes: 1590_._328_._peg_._1201 or 1590_._328_._peg_._419 or 1590_._328_._peg_._449

109. Copper-transporting ATPase, EC 3.6.3.-, 3.6.3.4, 3.A.3.-.-
   H2O [cytosol] + ATP [cytosol] + Cu2+ [cytosol] -> ADP [cytosol] + Phosphate [cytosol] + Cu2+ [extracellular] + H+ [cytosol]
   Genes: 1590_._328_._peg_._1201 or 1590_._328_._peg_._419 or 1590_._328_._peg_._449

110. Mg2+-importing ATPase, EC 3.6.3.2, 7.2.2.m
   H2O [cytosol] + ATP [cytosol] + Mg [extracellular] -> ADP [cytosol] + Phosphate [cytosol] + H+ [cytosol] + Mg [cytosol]

111. magnesium transport in/out via permease (no H+), EC 1.A.35.-.-
   Mg [cytosol] <-> Mg [extracellular]
   Genes: 1590_._328_._peg_._1088

Genes: 1590_._328_._peg_._1428, 1590_._328_._peg_._1607, 1590_._328_._peg_._2495, 1590_._328_._peg_._716, 1590_._328_._peg_._1608, 1590_._328_._peg_._2493, 1590_._328_._peg_._717, 1590_._328_._peg_._1201, 1590_._328_._peg_._419, 1590_._328_._peg_._449, 1590_._328_._peg_._1701, 1590_._328_._peg_._439, 1590_._328_._peg_._774, 1590_._328_._peg_._2056, 1590_._328_._peg_._3005, 1590_._328_._peg_._2058, 1590_._328_._peg_._3003, 1590_._328_._peg_._2057, 1590_._328_._peg_._3004, 1590_._328_._peg_._153, 1590_._328_._peg_._174, 1590_._328_._peg_._2060, 1590_._328_._peg_._2228, 1590_._328_._peg_._2785, 1590_._328_._peg_._3001, 1590_._328_._peg_._3166, 1590_._328_._peg_._3167, 1590_._328_._peg_._90, 1590_._328_._peg_._1715, 1590_._328_._peg_._1733, 1590_._328_._peg_._2713, 1590_._328_._peg_._307, 1590_._328_._peg_._311, 1590_._328_._peg_._3143, 1590_._328_._peg_._997, 1590_._328_._peg_._2549, 1590_._328_._peg_._2548, 1590_._328_._peg_._2947, 1590_._328_._peg_._279, 1590_._328_._peg_._2108, 1590_._328_._peg_._2110, 1590_._328_._peg_._2989, 1590_._328_._peg_._2506, 1590_._328_._peg_._464, 1590_._328_._peg_._2177, 1590_._328_._peg_._2188, 1590_._328_._peg_._2191, 1590_._328_._peg_._2192, 1590_._328_._peg_._2189, 1590_._328_._peg_._2190, 1590_._328_._peg_._1427, 1590_._328_._peg_._594, 1590_._328_._peg_._1926, 1590_._328_._peg_._2009, 1590_._328_._peg_._9, 1590_._328_._peg_._249, 1590_._328_._peg_._289, 1590_._328_._peg_._288, 1590_._328_._peg_._1909, 1590_._328_._peg_._2250, 1590_._328_._peg_._2484, 1590_._328_._peg_._1244, 1590_._328_._peg_._1129, 1590_._328_._peg_._2861, 1590_._328_._peg_._2522, 1590_._328_._peg_._3179, 1590_._328_._peg_._3180, 1590_._328_._peg_._2523, 1590_._328_._peg_._3181, 1590_._328_._peg_._1899, 1590_._328_._peg_._411, 1590_._328_._peg_._2433, 1590_._328_._peg_._201, 1590_._328_._peg_._232, 1590_._328_._peg_._203, 1590_._328_._peg_._120, 1590_._328_._peg_._1448, 1590_._328_._peg_._2317, 1590_._328_._peg_._2315, 1590_._328_._peg_._2320, 1590_._328_._peg_._2321, 1590_._328_._peg_._2316, 1590_._328_._peg_._777, 1590_._328_._peg_._1524, 1590_._328_._peg_._1982, 1590_._328_._peg_._2954, 1590_._328_._peg_._3101, 1590_._328_._peg_._1718, 1590_._328_._peg_._1795, 1590_._328_._peg_._1821, 1590_._328_._peg_._1872, 1590_._328_._peg_._494, 1590_._328_._peg_._495, 1590_._328_._peg_._496, 1590_._328_._peg_._497, 1590_._328_._peg_._1149, 1590_._328_._peg_._2148, 1590_._328_._peg_._3080, 1590_._328_._peg_._1088, 1590_._328_._peg_._1459, 1590_._328_._peg_._2028, 1590_._328_._peg_._2137, 1590_._328_._peg_._2138, 1590_._328_._peg_._197, 1590_._328_._peg_._1764, 1590_._328_._peg_._1901, 1590_._328_._peg_._2489, 1590_._328_._peg_._1451, 1590_._328_._peg_._1452, 1590_._328_._peg_._1453, 1590_._328_._peg_._1590, 1590_._328_._peg_._1739, 1590_._328_._peg_._1682, 1590_._328_._peg_._2097, 1590_._328_._peg_._2098, 1590_._328_._peg_._1163, 1590_._328_._peg_._1405, 1590_._328_._peg_._1949, 1590_._328_._peg_._1952, 1590_._328_._peg_._2121, 1590_._328_._peg_._2159, 1590_._328_._peg_._2712, 1590_._328_._peg_._316, 1590_._328_._peg_._2714, 1590_._328_._peg_._2738, 1590_._328_._peg_._1162, 1590_._328_._peg_._2737, 1590_._328_._peg_._241